GCF_964063385.1_Latilactobacillus_curvatus_J116_protein_gapfilled_noO2_appliedMedium (Shinzen31/models_gapfilled): Terpenoid backbone biosynthesis
Organism: an organism or community that the file does not name
8 reactions and 9 genes.
The model file names no subsystems; reactions are grouped by the subsystem or pathway that their identifiers have in BiGG, VMH, KEGG or MetaCyc, so a group may be only a fragment of its pathway.

1. ATP:4-(Cytidine 5'-diphospho)-2-C-methyl-D-erythritol 2-phosphotransferase, EC 2.7.1.148
   4--cytidine5-diphospho-2-C-methyl-D-erythritol + ATP => 2-phospho-4--cytidine5-diphospho-2-C-methyl-D-erythritol + ADP + H+  (cytosol)
   Genes: WP_004270370.1

2. (R)-Mevalonate:NADP+ oxidoreductase (CoA acylating), EC 1.1.1.34
   HMG-CoA + 2 NADPH + 2 H+ => Mevalonic acid + 2 NADP + CoA  (cytosol)
   Genes: WP_076790038.1

3. ATP:(R)-mevalonate 5-phosphotransferase, EC 2.7.1.36
   ATP + Mevalonic acid => ADP + H+ + 5-phosphomevalonate  (cytosol)
   Genes: WP_311135000.1

4. ATP:(R)-5-phosphomevalonate phosphotransferase, EC 2.7.4.2
   5-phosphomevalonate + ATP + H+ => ADP + 5-diphosphomevalonate  (cytosol)
   Genes: WP_056966195.1

5. ATP:(R)-5-diphosphomevalonate carboxy-lyase (adding ATP; isopentenyl-diphosphate-forming), EC 4.1.1.33
   5-diphosphomevalonate + ATP => Isopentenyldiphosphate + ADP + Phosphate + CO2  (cytosol)
   Genes: WP_056966188.1

6. Geranyl-diphosphate:isopentenyl-diphosphate geranyltrans-transferase, EC 2.5.1.10
   Geranyldiphosphate + Isopentenyldiphosphate => Farnesyldiphosphate + PPi + H+  (cytosol)
   Genes: WP_367370328.1

7. (2E,6E)-farnesyl-diphosphate:isopentenyl-diphosphate farnesyltranstransferase (adding 4 isopentenyl units), EC 2.5.1.30
   4 Isopentenyldiphosphate + Farnesyldiphosphate => all-trans-Heptaprenyl diphosphate + 4 PPi + 4 H+  (cytosol)
   Genes: WP_076786568.1 or WP_004270860.1

8. Isopentenyl-diphosphate delta3-delta2-isomerase, EC 5.3.3.2
   Isopentenyldiphosphate <=> DMAPP  (cytosol)
   Genes: WP_308903017.1

Genes: WP_056966188.1, WP_367370328.1, WP_056966195.1, WP_004270370.1, WP_076790038.1, WP_076786568.1, WP_004270860.1, WP_308903017.1, WP_311135000.1